Carbohydrates and related molecules in Limosilactobacillus reuteri
Subsystem of Lreu_TD1 (Lactobacillus_reuteri_MM41A_GEM), a genome-scale metabolic model of Limosilactobacillus reuteri. It holds 4 reactions and 3 genes.
The model file names no subsystems; reactions are grouped by the subsystem or pathway that their identifiers have in BiGG, VMH, KEGG or MetaCyc, so a group may be only a fragment of its pathway.

1. alcohol dehydrogenase (L-glyceraldehyde to glycerol, NADP) (ALCD19_L), EC 1.1.1.372
   L-Glyceraldehyde + H+ + NADPH <-> Glycerol + NADP+  (cytosol)
   Genes: N134_RS10005

2. arabinose reductase (ARABRr), EC 1.1.1.2, 1.1.1.21
   L-Arabinose + H+ + NADPH <-> L-Arabinitol + NADP+  (cytosol)
   Genes: N134_RS10005

3. glucose-1-phosphate phosphodismutase (G1PPDM)
   2 D-Glucose 1-phosphate -> D-Glucose 1,6-bisphosphate + D-Glucose  (cytosol)
   Genes: N134_RS00305

4. B phosphoglucomutase (PGMT_B), EC 5.4.2.6
   Beta D glucose 6 phosphate <-> Beta D Glucose 1 phosphate  (cytosol)
   Genes: N134_RS00305 or lp_0066_missing

Genes: N134_RS10005, N134_RS00305, lp_0066_missing